Vitamin B2 metabolism in Streptococcus pneumoniae 2072047
Subsystem of AGORA2 Streptococcus pneumoniae 2072047, a genome-scale metabolic model of Streptococcus pneumoniae 2072047, version 2.01. It holds 11 reactions and 10 genes.

1. 3,4-Dihydroxy-2-butanone-4-phosphate synthase, EC 4.1.99.12
   D-ribulose 5-phosphate(2-) => 3,4-dihydroxy-2-butanone 4-phosphate + Formate + H+  (cytosol)
   Genes: 914136.3.165_6.peg

2. riboflavin synthase, EC 2.5.1.9
   4-(1-D-Ribitylamino)-5-aminouracil + 3,4-dihydroxy-2-butanone 4-phosphate => 6,7-Dimethyl-8-(1-D-ribityl)lumazine + 2 H2O + phosphate  (cytosol)
   Genes: 914136.3.164_8.peg

3. riboflavin synthase, EC 2.5.1.9
   2 6,7-Dimethyl-8-(1-D-ribityl)lumazine => 4-(1-D-Ribitylamino)-5-aminouracil + Riboflavin  (cytosol)
   Genes: 914136.3."166_10.peg or 914136.3.167_10".peg

4. Riboflavin Kinase, EC 2.7.1.26
   ATP + Riboflavin => ADP + FMN + H+  (cytosol)
   Genes: 914136.3.1122_19_17.peg

5. FMN Adenylyltransferase, EC 2.7.7.2
   ATP + FMN + H+ => FAD + Diphosphate  (cytosol)
   Genes: 914136.3.1122_19_17.peg

6. diaminohydroxyphosphoribosylaminopryrimidine deaminase (25drapp), EC 3.5.4.26
   2,5-Diamino-6-(ribosylamino)-4-(3H)-pyrimidinone 5-phosphate + H2O + H+ => 5-Amino-6-(5-phosphoribosylamino)uracil + Ammonium  (cytosol)
   Genes: 914136.3.168_2_5.peg

7. 5-amino-6-(5-phosphoribosylamino)uracil reductase, EC 1.1.1.193
   5-Amino-6-(5-phosphoribosylamino)uracil + H+ + NADPH => 5-Amino-6-(5-phosphoribitylamino)uracil + NADP+  (cytosol)
   Genes: 914136.3.168_2_5.peg

8. Ferroxidase, EC 1.16.3.1
   4 Fe2+ + 4 H+ + O2 => 4 Fe3+ + 2 H2O  (cytosol)
   Genes: AMCSP08_RS11430

9. GTP cyclohydrolase II, EC 3.5.4.25
   GTP + 3 H2O => 2,5-Diamino-6-hydroxy-4-(5-phosphoribosylamino)-pyrimidine + Formate + 2 H+ + Diphosphate  (cytosol)
   Genes: 914136.3.165_6.peg

10. diaminohydroxyphosphoribosylaminopyrimidine deaminase, EC 3.5.4.26
   2,5-Diamino-6-hydroxy-4-(5-phosphoribosylamino)-pyrimidine + H2O + H+ => 5-Amino-6-(5-phosphoribosylamino)uracil + Ammonium  (cytosol)
   Genes: AMCSP08_RS05405 and AMCSP08_RS05405

11. GTP diphosphokinase, EC 2.7.6.5
   ATP + GTP => AMP + Guanosine 3-diphosphate 5-triphosphate + H+  (cytosol)
   Genes: AMCSP08_RS11710 or AMCSP08_RS09360

Genes: 914136.3.168_2_5.peg, 914136.3.165_6.peg, AMCSP08_RS05405, AMCSP08_RS11430, 914136.3.1122_19_17.peg, AMCSP08_RS11710, AMCSP08_RS09360, 914136.3.164_8.peg, 914136.3."166_10.peg, 914136.3.167_10".peg